Triacylglycerol Degradation TG(18:3(6Z,9Z,12Z)/22:1(13Z)/18:1(9Z)) (SMP0013322, PW014186)

Organism: Arabidopsis thaliana
Category: Metabolite Pathway / Metabolic

Summary:
In higher plants, the primary seed storage reserve is triacylglycerol rather than carbohydrates. Thus, triacylglycerol degradation is an important pathway from which plants obtain energy for growth. First, triacylglycerol lipase, an enzyme localized to the oil body (storage vacuole) membrane, catalyzes the conversion of a triglyceride into a 1,2-diglyceride. Second, the predicted enzyme diglyceride lipase (coloured orange in the image) is theorized to catalyze the conversion of a 1,2-diglyceride iinto a 2-acylglycerol. Third, a 2-acylglycerol is spontaneously converted into a 1-monoglyceride. Fourth, acylhydrolase catalyzes the conversion of a 1-monoglyceride into glycerol. Fifth, glycerol kinase catalyzes the conversion of glycerol into glycerol 3-phosphate. Sixth, glycerol-3-phosphate dehydrogenase (coloured dark green in the image), localized to the mitochondrial inner membrane, catalyzes the conversion of glycerol 3-phosphate into glycerone phosphate.

Steps:
1. TG(18:3(6Z,9Z,12Z)/22:1(13Z)/18:1(9Z)) + Water => Oleic acid + Hydrogen Ion + DG(18:3(6Z,9Z,12Z)/22:1(13Z)/0:0); catalyst: triacylglycerol lipase (SDP1); EC 3.1.1.3
2. Water + DG(18:3(6Z,9Z,12Z)/22:1(13Z)/0:0) => Gamma-Linolenic acid + MG(0:0/22:1(13Z)/0:0) + Hydrogen Ion; catalyst: diglyceride lipase (?); EC 3.1.1.34/3.1.1.79
3. MG(0:0/22:1(13Z)/0:0) => MG(22:1(13Z)/0:0/0:0); spontaneous
4. Water + MG(22:1(13Z)/0:0/0:0) => Glycerol + Hydrogen Ion + Erucic acid; catalyst: acylhydrolase (DSEL); EC 3.1.1.23
5. Glycerol + Adenosine triphosphate <=> Adenosine diphosphate + Hydrogen Ion + Glycerol 3-phosphate; catalyst: glycerol kinase (NHO1); EC 2.7.1.30
6. Transport: Glycerol 3-phosphate [Cytosol] => Glycerol 3-phosphate [Mitochondrial Inner Membrane]; transporter: glycerol 3-phosphate transporter (?)
7. Glycerol 3-phosphate + an electron-transfer quinone => Glycerone phosphate + electron-transfer quinol; catalyst: glycerol-3-phosphate dehydrogenase (SDP6); EC 1.1.5.3

Linked pathways:
diacylglycerol and triacylglycerol biosynthesis via TG(18:3(6Z,9Z,12Z)/22:1(13Z)/18:1(9Z))

Proteins:
glycerol kinase (NHO1, Q9M8L4); acylhydrolase (DSEL, O49523); glycerol 3-phosphate transporter (?, Z0Z000); glycerol-3-phosphate dehydrogenase (SDP6, Q9SS48); diglyceride lipase (?, Z0Z000); triacylglycerol lipase (SDP1, Q9LZA6)

Metabolites:
Adenosine diphosphate; Adenosine triphosphate; DG(18:3(6Z,9Z,12Z)/22:1(13Z)/0:0); Erucic acid; Gamma-Linolenic acid; Glycerol; Glycerol 3-phosphate; Glycerone phosphate; Hydrogen Ion; MG(0:0/22:1(13Z)/0:0); MG(22:1(13Z)/0:0/0:0); Oleic acid; TG(18:3(6Z,9Z,12Z)/22:1(13Z)/18:1(9Z)); Water; an electron-transfer quinone; electron-transfer quinol

References:
PMID 22303259, PMID 21477884, PMID 14756771, PMID 12586344, PMID 11130712, PMID 27862469, PMID 11130713